Cardiolipin Biosynthesis CL(20:3(11Z,14Z,17Z)/22:6(4Z,7Z,10Z,13Z,16Z,19Z)/20:4(5Z,8Z,11Z,14Z)/22:5(7Z,10Z,13Z,16Z,19Z)) (SMP0343601)

Organism: Mus musculus
Category: Metabolite Pathway / Metabolic

Summary:
Cardiolipin (CL) is an important component of the inner mitochondrial membrane where it constitutes about 20% of the total lipid composition. It is essential for the optimal function of numerous enzymes that are involved in mitochondrial energy metabolism (Wikipedia). Cardiolipin biosynthesis occurs mainly in the mitochondria, but there also exists an alternative synthesis route for CDP-diacylglycerol that takes place in the endoplasmic reticulum. This second route may supplement this pathway. All membrane-localized enzymes are coloured dark green in the image. First, dihydroxyacetone phosphate (or glycerone phosphate) from glycolysis is used by the cytosolic enzyme glycerol-3-phosphate dehydrogenase [NAD(+)] to synthesize sn-glycerol 3-phosphate. Second, the mitochondrial outer membrane enzyme glycerol-3-phosphate acyltransferase esterifies an acyl-group to the sn-1 position of sn-glycerol 3-phosphate to form 1-acyl-sn-glycerol 3-phosphate (lysophosphatidic acid or LPA). Third, the enzyme 1-acyl-sn-glycerol-3-phosphate acyltransferase converts LPA into phosphatidic acid (PA or 1,2-diacyl-sn-glycerol 3-phosphate) by esterifying an acyl-group to the sn-2 position of the glycerol backbone. PA is then transferred to the inner mitochondrial membrane to continue cardiolipin synthesis. Fourth, magnesium-dependent phosphatidate cytidylyltransferase catalyzes the conversion of PA into CDP-diacylglycerol. Fifth, CDP-diacylglycerol--glycerol-3-phosphate 3-phosphatidyltransferase synthesizes phosphatidylglycerophosphate (PGP). Sixth, phosphatidylglycerophosphatase and protein-tyrosine phosphatase dephosphorylates PGP to form phosphatidylglycerol (PG). Last, cardiolipin synthase catalyzes the synthesis of cardiolipin by transferring a phosphatidyl group from a second CDP-diacylglycerol to PG. It requires a divalent metal cation cofactor.

References:
PMID 3027100, PMID 3755721, PMID 3015943, PMID 1721057, PMID 16682971, PMID 16141072